AGORA2 Streptococcus agalactiae CCUG 19094: Beta-alanine metabolism
Organism: Streptococcus agalactiae CCUG 19094
7 reactions and 11 genes.

- 4-Aminobutanal + H2O + NAD+ => 4-Aminobutanoate + 2 H+ + NADH in the cytosol. Aminobutyraldehyde Dehydrogenase (EC 1.2.1.-, 1.2.1.19, 1.2.1.3), encoded by WP_000323650.1 or (WP_000542446.1 or SAG0051_RS112985). Rhea 19108; KEGG R02549; MetaNetX MNXR95191.
- 4-Aminobutanal + H2O + NADP+ <=> 4-Aminobutanoate + 2 H+ + NADPH in the cytosol. 4-Aminobutyraldehyde:nad[c]+ oxidoreductase (EC 1.2.1.3), encoded by WP_000323650.1. MetaNetX MNXR14923.
- beta-Alanyl-CoA <=> H+ + Ammonium + acryloyl-CoA(4-) in the cytosol. beta-Alanyl-CoA cmmonia-lyase, encoded by SAG0051_RS114660 or WP_000164582.1.
- Anserine + H2O <=> 3-Methylhistidine + beta-alanine in the cytosol. beta-Alanyl-N(pai)-methyl-L-histidine hydrolase, encoded by SAG0051_RS111805.
- beta-Alanopine + H2O + NAD+ <=> beta-alanine + H+ + NADH + Pyruvate in the cytosol. N-(D-1-carboxyethyl)-beta-alanine:NAD+ oxidoreductase(beta-alanine-forming), encoded by QOR44_RS06445 or SAG0051_RS116550 or WP_000358398.1.
- H2O + N-Acetyl-beta-alanine <=> Acetate + beta-alanine in the cytosol. N-Acetyl-beta-alanine amidohydrolase, encoded by nagA or SAG0051_RS121125.
- beta-Aminopropion aldehyde + H2O + NAD+ => beta-alanine + 2 H+ + NADH in the cytosol. Beta-Aminopropion Aldehyde:NAD+ Oxidoreductase, encoded by WP_000323650.1. MetaNetX MNXR95891.